A KEGG organism pathway
Organism: Klebsiella pneumoniae subsp. pneumoniae KPR0928 (Prokaryotes > Bacteria > Enterobacteria > Klebsiella) (part 1 of 3)
The steps and any description are KEGG's general ones. This genome's genes are matched to them by orthology.

Reaction sequence 1:
(1) L-Glutamate <=> L-Glutamyl-tRNA(Glu). tRNA(Glu) + L-Glutamate + ATP <=> L-Glutamyl-tRNA(Glu) + Diphosphate + AMP (R05578, EC 6.1.1.17). Catalysed by glutamyl-tRNA synthetase: gltX (KPR0928_18655).
(2) L-Glutamyl-tRNA(Glu) <=> (S)-4-Amino-5-oxopentanoate. L-Glutamyl-tRNA(Glu) + NADPH + H+ <=> (S)-4-Amino-5-oxopentanoate + tRNA(Glu) + NADP+ (R04109, EC 1.2.1.70). Catalysed by glutamyl-tRNA reductase: hemA (KPR0928_15885).
(3) (S)-4-Amino-5-oxopentanoate <=> 5-Aminolevulinate. 5-Aminolevulinate <=> (S)-4-Amino-5-oxopentanoate (R02272, EC 5.4.3.8). Catalysed by glutamate-1-semialdehyde 2,1-aminomutase: KPR0928_04505.
(4) 5-Aminolevulinate <=> Porphobilinogen. 2 5-Aminolevulinate <=> Porphobilinogen + 2 H2O (R00036, EC 4.2.1.24). Catalysed by porphobilinogen synthase: KPR0928_05200.
(5) Porphobilinogen <=> Hydroxymethylbilane. 4 Porphobilinogen + H2O <=> Hydroxymethylbilane + 4 Ammonia (R00084, EC 2.5.1.61). Catalysed by hydroxymethylbilane synthase: hemC (KPR0928_00810).
(6) Hydroxymethylbilane <=> Uroporphyrinogen III. Hydroxymethylbilane <=> Uroporphyrinogen III + H2O (R03165, EC 4.2.1.75). Catalysed by uroporphyrinogen-III synthase: hemD (KPR0928_00805).
(7) Uroporphyrinogen III <=> Coproporphyrinogen III. Uroporphyrinogen III <=> Coproporphyrinogen III + 4 CO2 (R03197, EC 4.1.1.37). Catalysed by uroporphyrinogen decarboxylase: hemE (KPR0928_01180).
(8) Coproporphyrinogen III <=> Protoporphyrinogen IX. Coproporphyrinogen III + Oxygen <=> Protoporphyrinogen IX + 2 CO2 + 2 H2O (R03220, EC 1.3.3.3). Catalysed by coproporphyrinogen III oxidase: KPR0928_18805. Alternatively: Coproporphyrinogen III + 2 S-Adenosyl-L-methionine <=> Protoporphyrinogen IX + 2 CO2 + 2 L-Methionine + 2 5'-Deoxyadenosine (R06895, EC 1.3.98.3). Catalysed by oxygen-independent coproporphyrinogen III oxidase: KPR0928_00140.
(9) Protoporphyrinogen IX <=> Protoporphyrin. Protoporphyrinogen IX + 3 Quinone <=> Protoporphyrin + 3 Hydroquinone (R09489, EC 1.3.5.3). Catalysed by menaquinone-dependent protoporphyrinogen oxidase: hemG (KPR0928_01010).
(10) Protoporphyrin <=> Heme. Protoporphyrin + Fe2+ <=> Heme + 2 H+ (R00310, EC 4.98.1.1). Catalysed by protoporphyrin/coproporphyrin ferrochelatase: KPR0928_05925.

Reaction sequence 2:
(1) Pyruvate <=> (S)-2-Acetolactate. (S)-2-Acetolactate + CO2 <=> 2 Pyruvate (R00226, EC 2.2.1.6). Catalysed by acetolactate synthase I/II/III large subunit: KPR0928_00615, KPR0928_04045, KPR0928_14990, KPR0928_20205, KPR0928_21555, KPR0928_25575; acetolactate synthase I/III small subunit: ilvH (KPR0928_04050), KPR0928_25570; acetolactate synthase II small subunit: ilvM (KPR0928_00620).
(2) (S)-2-Acetolactate <=> 3-Hydroxy-3-methyl-2-oxobutanoic acid (R05071, EC 1.1.1.86). Catalysed by ketol-acid reductoisomerase: KPR0928_00645.
(3) 3-Hydroxy-3-methyl-2-oxobutanoic acid <=> (R)-2,3-Dihydroxy-3-methylbutanoate. (R)-2,3-Dihydroxy-3-methylbutanoate + NADP+ <=> 3-Hydroxy-3-methyl-2-oxobutanoic acid + NADPH + H+ (R04440, EC 1.1.1.86). Catalysed by ketol-acid reductoisomerase: KPR0928_00645.
  Alternative to steps 2-3: (S)-2-Acetolactate => (R)-2,3-Dihydroxy-3-methylbutanoate. (R)-2,3-Dihydroxy-3-methylbutanoate + NADP+ <=> (S)-2-Acetolactate + NADPH + H+ (R04439, EC 1.1.1.86). Catalysed by ketol-acid reductoisomerase: KPR0928_00645.
(4) (R)-2,3-Dihydroxy-3-methylbutanoate <=> 3-Methyl-2-oxobutanoic acid. (R)-2,3-Dihydroxy-3-methylbutanoate <=> 3-Methyl-2-oxobutanoic acid + H2O (R04441, EC 4.2.1.9). Catalysed by dihydroxy-acid dehydratase: KPR0928_00630.
(5) 3-Methyl-2-oxobutanoic acid <=> L-Valine. L-Valine + 2-Oxoglutarate <=> 3-Methyl-2-oxobutanoic acid + L-Glutamate (R01214, EC 2.6.1.42). Catalysed by branched-chain amino acid aminotransferase: KPR0928_00625.
(6) New starting compound: 2-Oxobutanoate <=> (S)-2-Aceto-2-hydroxybutanoate. Pyruvate + 2-Oxobutanoate <=> (S)-2-Aceto-2-hydroxybutanoate + CO2 (R08648, EC 2.2.1.6). Catalysed by acetolactate synthase I/II/III large subunit: KPR0928_00615, KPR0928_04045, KPR0928_14990, KPR0928_20205, KPR0928_21555, KPR0928_25575; acetolactate synthase I/III small subunit: ilvH, KPR0928_25570; acetolactate synthase II small subunit: ilvM.
(7) (S)-2-Aceto-2-hydroxybutanoate <=> (R)-3-Hydroxy-3-methyl-2-oxopentanoate (R05069, EC 1.1.1.86). Catalysed by ketol-acid reductoisomerase: KPR0928_00645.
(8) (R)-3-Hydroxy-3-methyl-2-oxopentanoate <=> (R)-2,3-Dihydroxy-3-methylpentanoate. (R)-2,3-Dihydroxy-3-methylpentanoate + NADP+ <=> (R)-3-Hydroxy-3-methyl-2-oxopentanoate + NADPH + H+ (R05068, EC 1.1.1.86). Catalysed by ketol-acid reductoisomerase: KPR0928_00645.
(9) (R)-2,3-Dihydroxy-3-methylpentanoate <=> (S)-3-Methyl-2-oxopentanoic acid. (R)-2,3-Dihydroxy-3-methylpentanoate <=> (S)-3-Methyl-2-oxopentanoic acid + H2O (R05070, EC 4.2.1.9). Catalysed by dihydroxy-acid dehydratase: KPR0928_00630.
(10) (S)-3-Methyl-2-oxopentanoic acid <=> L-Isoleucine. L-Isoleucine + 2-Oxoglutarate <=> (S)-3-Methyl-2-oxopentanoic acid + L-Glutamate (R02199, EC 2.6.1.42). Catalysed by branched-chain amino acid aminotransferase: KPR0928_00625.

Reaction sequence 3:
(1) 5-Phospho-alpha-D-ribose 1-diphosphate <=> 1-(5-Phospho-D-ribosyl)-ATP. 1-(5-Phospho-D-ribosyl)-ATP + Diphosphate <=> ATP + 5-Phospho-alpha-D-ribose 1-diphosphate (R01071, EC 2.4.2.17). Catalysed by ATP phosphoribosyltransferase: hisG (KPR0928_17300).
(2) 1-(5-Phospho-D-ribosyl)-ATP <=> Phosphoribosyl-AMP. 1-(5-Phospho-D-ribosyl)-ATP + H2O <=> Phosphoribosyl-AMP + Diphosphate (R04035, EC 3.6.1.31). Catalysed by phosphoribosyl-AMP cyclohydrolase / phosphoribosyl-ATP pyrophosphohydrolase: KPR0928_17335.
(3) Phosphoribosyl-AMP <=> 5-(5-Phospho-D-ribosylaminoformimino)-1-(5-phosphoribosyl)-imidazole-4-carboxamide. Phosphoribosyl-AMP + H2O <=> 5-(5-Phospho-D-ribosylaminoformimino)-1-(5-phosphoribosyl)-imidazole-4-carboxamide (R04037, EC 3.5.4.19). Catalysed by phosphoribosyl-AMP cyclohydrolase / phosphoribosyl-ATP pyrophosphohydrolase: KPR0928_17335.
(4) 5-(5-Phospho-D-ribosylaminoformimino)-1-(5-phosphoribosyl)-imidazole-4-carboxamide <=> N-(5'-Phospho-D-1'-ribulosylformimino)-5-amino-1-(5''-phospho-D-ribosyl)-4-imidazolecarboxamide (R04640, EC 5.3.1.16). Catalysed by phosphoribosylformimino-5-aminoimidazole carboxamide ribotide isomerase: KPR0928_17325.
(5) N-(5'-Phospho-D-1'-ribulosylformimino)-5-amino-1-(5''-phospho-D-ribosyl)-4-imidazolecarboxamide <=> D-erythro-1-(Imidazol-4-yl)glycerol 3-phosphate. N-(5'-Phospho-D-1'-ribulosylformimino)-5-amino-1-(5''-phospho-D-ribosyl)-4-imidazolecarboxamide + L-Glutamine <=> D-erythro-1-(Imidazol-4-yl)glycerol 3-phosphate + 1-(5'-Phosphoribosyl)-5-amino-4-imidazolecarboxamide + L-Glutamate (R04558, EC 4.3.2.10). Catalysed by imidazole glycerol-phosphate synthase subunit HisF: KPR0928_17330; imidazole glycerol-phosphate synthase subunit HisH: hisH (KPR0928_17320).
(6) D-erythro-1-(Imidazol-4-yl)glycerol 3-phosphate <=> 3-(Imidazol-4-yl)-2-oxopropyl phosphate. D-erythro-1-(Imidazol-4-yl)glycerol 3-phosphate <=> 3-(Imidazol-4-yl)-2-oxopropyl phosphate + H2O (R03457, EC 4.2.1.19). Catalysed by imidazoleglycerol-phosphate dehydratase / histidinol-phosphatase: KPR0928_17315.
(7) 3-(Imidazol-4-yl)-2-oxopropyl phosphate <=> L-Histidinol phosphate. L-Histidinol phosphate + 2-Oxoglutarate <=> 3-(Imidazol-4-yl)-2-oxopropyl phosphate + L-Glutamate (R03243, EC 2.6.1.9). Catalysed by histidinol-phosphate aminotransferase: KPR0928_17310.
(8) L-Histidinol phosphate <=> L-Histidinol. L-Histidinol phosphate + H2O <=> L-Histidinol + Orthophosphate (R03013, EC 3.1.3.15). Catalysed by imidazoleglycerol-phosphate dehydratase / histidinol-phosphatase: KPR0928_17315.
(9) L-Histidinol <=> L-Histidinal. L-Histidinol + NAD+ <=> L-Histidinal + NADH + H+ (R03012, EC 1.1.1.23). Catalysed by histidinol dehydrogenase: hisD (KPR0928_17305).
(10) L-Histidinal <=> L-Histidine. L-Histidinal + H2O + NAD+ <=> L-Histidine + NADH + H+ (R01163, EC 1.1.1.23). Catalysed by histidinol dehydrogenase: hisD.

Reaction sequence 4:
(1) GTP <=> 2,5-Diamino-6-(5-phospho-D-ribosylamino)pyrimidin-4(3H)-one. GTP + 4 H2O <=> Formate + 2,5-Diamino-6-(5-phospho-D-ribosylamino)pyrimidin-4(3H)-one + 2 Orthophosphate (R00425, EC 3.5.4.25). Catalysed by GTP cyclohydrolase II: ribA (KPR0928_10965).
(2) 2,5-Diamino-6-(5-phospho-D-ribosylamino)pyrimidin-4(3H)-one <=> 5-Amino-6-(5'-phosphoribosylamino)uracil. 2,5-Diamino-6-(5-phospho-D-ribosylamino)pyrimidin-4(3H)-one + H2O <=> 5-Amino-6-(5'-phosphoribosylamino)uracil + Ammonia (R03459, EC 3.5.4.26). Catalysed by diaminohydroxyphosphoribosylaminopyrimidine deaminase / 5-amino-6-(5-phosphoribosylamino)uracil reductase: ribD (KPR0928_05460).
(3) 5-Amino-6-(5'-phosphoribosylamino)uracil <=> 5-Amino-6-(5'-phospho-D-ribitylamino)uracil. 5-Amino-6-(5'-phospho-D-ribitylamino)uracil + NADP+ <=> 5-Amino-6-(5'-phosphoribosylamino)uracil + NADPH + H+ (R03458, EC 1.1.1.193). Catalysed by diaminohydroxyphosphoribosylaminopyrimidine deaminase / 5-amino-6-(5-phosphoribosylamino)uracil reductase: ribD.
(4) 5-Amino-6-(5'-phospho-D-ribitylamino)uracil <=> 5-Amino-6-(1-D-ribitylamino)uracil. 5-Amino-6-(5'-phospho-D-ribitylamino)uracil + H2O <=> 5-Amino-6-(1-D-ribitylamino)uracil + Orthophosphate (R07280, EC 3.1.3.104). Catalysed by FMN hydrolase / 5-amino-6-(5-phospho-D-ribitylamino)uracil phosphatase: KPR0928_08470; FMN hydrolase / 5-amino-6-(5-phospho-D-ribitylamino)uracil phosphatase: KPR0928_00845.
(5) New starting compound: D-Ribulose 5-phosphate <=> L-3,4-Dihydroxybutan-2-one 4-phosphate. D-Ribulose 5-phosphate <=> L-3,4-Dihydroxybutan-2-one 4-phosphate + Formate (R07281, EC 4.1.99.12). Catalysed by 3,4-dihydroxy 2-butanone 4-phosphate synthase: ribB (KPR0928_22330).
(6) 5-Amino-6-(1-D-ribitylamino)uracil + L-3,4-Dihydroxybutan-2-one 4-phosphate <=> 6,7-Dimethyl-8-(D-ribityl)lumazine. 5-Amino-6-(1-D-ribitylamino)uracil + L-3,4-Dihydroxybutan-2-one 4-phosphate <=> 6,7-Dimethyl-8-(D-ribityl)lumazine + 2 H2O + Orthophosphate (R04457, EC 2.5.1.78). Catalysed by 6,7-dimethyl-8-ribityllumazine synthase: ribH (KPR0928_05465).
(7) 6,7-Dimethyl-8-(D-ribityl)lumazine <=> Riboflavin. 2 6,7-Dimethyl-8-(D-ribityl)lumazine <=> Riboflavin + 5-Amino-6-(1-D-ribitylamino)uracil (R00066, EC 2.5.1.9). Catalysed by riboflavin synthase: KPR0928_14700.
(8) Riboflavin <=> FMN. ATP + Riboflavin <=> ADP + FMN (R00549, EC 2.7.1.26). Catalysed by riboflavin kinase / FMN adenylyltransferase: KPR0928_03720.
(9) FMN <=> FAD. ATP + FMN <=> Diphosphate + FAD (R00161, EC 2.7.7.2). Catalysed by riboflavin kinase / FMN adenylyltransferase: KPR0928_03720.

Reaction sequence 5:
(1) Chorismate <=> Isochorismate (R01717, EC 5.4.4.2). Catalysed by isochorismate synthase: KPR0928_07125; menaquinone-specific isochorismate synthase: KPR0928_18225.
(2) Isochorismate <=> 2-Succinyl-5-enolpyruvyl-6-hydroxy-3-cyclohexene-1-carboxylate. Isochorismate + 2-Oxoglutarate <=> 2-Succinyl-5-enolpyruvyl-6-hydroxy-3-cyclohexene-1-carboxylate + CO2 (R08165, EC 2.2.1.9). Catalysed by 2-succinyl-5-enolpyruvyl-6-hydroxy-3-cyclohexene-1-carboxylate synthase: KPR0928_18220.
(3) 2-Succinyl-5-enolpyruvyl-6-hydroxy-3-cyclohexene-1-carboxylate <=> (1R,6R)-6-Hydroxy-2-succinylcyclohexa-2,4-diene-1-carboxylate. 2-Succinyl-5-enolpyruvyl-6-hydroxy-3-cyclohexene-1-carboxylate <=> (1R,6R)-6-Hydroxy-2-succinylcyclohexa-2,4-diene-1-carboxylate + Pyruvate (R08166, EC 4.2.99.20). Catalysed by 2-succinyl-6-hydroxy-2,4-cyclohexadiene-1-carboxylate synthase: KPR0928_18215.
(4) (1R,6R)-6-Hydroxy-2-succinylcyclohexa-2,4-diene-1-carboxylate <=> 2-Succinylbenzoate. 2-Succinylbenzoate + H2O <=> (1R,6R)-6-Hydroxy-2-succinylcyclohexa-2,4-diene-1-carboxylate (R04031, EC 4.2.1.113). Catalysed by o-succinylbenzoate synthase: KPR0928_18205.
(5) 2-Succinylbenzoate <=> 2-Succinylbenzoyl-CoA. ATP + 2-Succinylbenzoate + CoA <=> AMP + Diphosphate + 2-Succinylbenzoyl-CoA (R04030, EC 6.2.1.26). Catalysed by o-succinylbenzoate---CoA ligase: KPR0928_18200.
(6) 2-Succinylbenzoyl-CoA <=> 1,4-Dihydroxy-2-naphthoyl-CoA. 2-Succinylbenzoyl-CoA <=> 1,4-Dihydroxy-2-naphthoyl-CoA + H2O (R07263, EC 4.1.3.36). Catalysed by naphthoate synthase: KPR0928_18210.
(7) 1,4-Dihydroxy-2-naphthoyl-CoA <=> 1,4-Dihydroxy-2-naphthoate. 1,4-Dihydroxy-2-naphthoyl-CoA + H2O <=> 1,4-Dihydroxy-2-naphthoate + CoA (R07262, EC 3.1.2.28). Catalysed by 1,4-dihydroxy-2-naphthoyl-CoA hydrolase: KPR0928_15490.
(8) 1,4-Dihydroxy-2-naphthoate + all-trans-Polyprenyl diphosphate <=> Demethylmenaquinol. all-trans-Polyprenyl diphosphate + 1,4-Dihydroxy-2-naphthoate <=> Demethylmenaquinol + Diphosphate + CO2 (R10757, EC 2.5.1.74). Catalysed by 1,4-dihydroxy-2-naphthoate polyprenyltransferase: KPR0928_00400.
(9) Demethylmenaquinol <=> Menaquinol. Demethylmenaquinol + S-Adenosyl-L-methionine <=> Menaquinol + S-Adenosyl-L-homocysteine (R09736, EC 2.1.1.163). Catalysed by demethylmenaquinone methyltransferase / 2-methoxy-6-polyprenyl-1,4-benzoquinol methylase: ubiE (KPR0928_00935).

Reaction sequence 6:
(1) Chorismate <=> 4-Hydroxybenzoate. 4-Hydroxybenzoate + Pyruvate <=> Chorismate (R01302, EC 4.1.3.40). Catalysed by chorismate lyase: ubiC (KPR0928_01425).
(2) 4-Hydroxybenzoate + all-trans-Polyprenyl diphosphate <=> 4-Hydroxy-3-polyprenylbenzoate. all-trans-Polyprenyl diphosphate + 4-Hydroxybenzoate <=> 4-Hydroxy-3-polyprenylbenzoate + Diphosphate (R05000, EC 2.5.1.39). Catalysed by 4-hydroxybenzoate polyprenyltransferase: ubiA (KPR0928_01430).
(3) 4-Hydroxy-3-polyprenylbenzoate <=> 2-Polyprenylphenol. 2-Polyprenylphenol + CO2 <=> 4-Hydroxy-3-polyprenylbenzoate (R04985, EC 4.1.1.98). Catalysed by 4-hydroxy-3-polyprenylbenzoate decarboxylase: KPR0928_00975; flavin prenyltransferase: KPR0928_18410, KPR0928_20270.
(4) 2-Polyprenylphenol <=> 2-Polyprenyl-6-hydroxyphenol. 2-Polyprenylphenol + NADPH + H+ + Oxygen <=> 2-Polyprenyl-6-hydroxyphenol + NADP+ + H2O (R08768, EC 1.14.13.240). Catalysed by 2-polyprenylphenol 6-hydroxylase: KPR0928_21465.
(5) 2-Polyprenyl-6-hydroxyphenol <=> 2-Polyprenyl-6-methoxyphenol. 2-Polyprenyl-6-hydroxyphenol + S-Adenosyl-L-methionine <=> 2-Polyprenyl-6-methoxyphenol + S-Adenosyl-L-homocysteine (R08769, EC 2.1.1.222). Catalysed by 2-polyprenyl-6-hydroxyphenyl methylase / 3-demethylubiquinone-9 3-methyltransferase: KPR0928_18115.
(6) 2-Polyprenyl-6-methoxyphenol <=> 2-Methoxy-6-all-trans-polyprenyl-1,4-benzoquinol. 2-Polyprenyl-6-methoxyphenol + Oxygen <=> 2-Methoxy-6-all-trans-polyprenyl-1,4-benzoquinol + H2O (R12658, EC 1.14.13.-). Catalysed by 2-octaprenyl-6-methoxyphenol hydroxylase: KPR0928_21470.
(7) 2-Methoxy-6-all-trans-polyprenyl-1,4-benzoquinol <=> 5-Methoxy-2-methyl-3-(all-trans-polyprenyl)benzene-1,4-diol. S-Adenosyl-L-methionine + 2-Methoxy-6-all-trans-polyprenyl-1,4-benzoquinol <=> S-Adenosyl-L-homocysteine + 5-Methoxy-2-methyl-3-(all-trans-polyprenyl)benzene-1,4-diol (R09737, EC 2.1.1.201). Catalysed by demethylmenaquinone methyltransferase / 2-methoxy-6-polyprenyl-1,4-benzoquinol methylase: ubiE.
(8) 5-Methoxy-2-methyl-3-(all-trans-polyprenyl)benzene-1,4-diol <=> 3-Demethylubiquinol. 5-Methoxy-2-methyl-3-(all-trans-polyprenyl)benzene-1,4-diol + Reduced acceptor + Oxygen <=> 3-Demethylubiquinol + Acceptor + H2O (R12067, EC 1.14.99.60). Catalysed by 3-demethoxyubiquinol 3-hydroxylase: ubiF (KPR0928_07520).
(9) 3-Demethylubiquinol <=> Ubiquinol. S-Adenosyl-L-methionine + 3-Demethylubiquinol <=> S-Adenosyl-L-homocysteine + Ubiquinol (R12657, EC 2.1.1.64). Catalysed by 2-polyprenyl-6-hydroxyphenyl methylase / 3-demethylubiquinone-9 3-methyltransferase: KPR0928_18115.

Reaction sequence 7:
(1) D-Glyceraldehyde 3-phosphate + Pyruvate <=> 1-Deoxy-D-xylulose 5-phosphate. Pyruvate + D-Glyceraldehyde 3-phosphate <=> 1-Deoxy-D-xylulose 5-phosphate + CO2 (R05636, EC 2.2.1.7). Catalysed by 1-deoxy-D-xylulose-5-phosphate synthase: KPR0928_05490.
(2) 1-Deoxy-D-xylulose 5-phosphate <=> 2-C-Methyl-D-erythritol 4-phosphate. 2-C-Methyl-D-erythritol 4-phosphate + NADP+ <=> 1-Deoxy-D-xylulose 5-phosphate + NADPH + H+ (R05688, EC 1.1.1.267). Catalysed by 1-deoxy-D-xylulose-5-phosphate reductoisomerase: KPR0928_04590.
(3) 2-C-Methyl-D-erythritol 4-phosphate <=> 4-(Cytidine 5'-diphospho)-2-C-methyl-D-erythritol. 2-C-Methyl-D-erythritol 4-phosphate + CTP <=> 4-(Cytidine 5'-diphospho)-2-C-methyl-D-erythritol + Diphosphate (R05633, EC 2.7.7.60). Catalysed by 2-C-methyl-D-erythritol 4-phosphate cytidylyltransferase: KPR0928_20325.
(4) 4-(Cytidine 5'-diphospho)-2-C-methyl-D-erythritol <=> 2-Phospho-4-(cytidine 5'-diphospho)-2-C-methyl-D-erythritol. 4-(Cytidine 5'-diphospho)-2-C-methyl-D-erythritol + ATP <=> 2-Phospho-4-(cytidine 5'-diphospho)-2-C-methyl-D-erythritol + ADP (R05634, EC 2.7.1.148). Catalysed by 4-diphosphocytidyl-2-C-methyl-D-erythritol kinase: KPR0928_15895.
(5) 2-Phospho-4-(cytidine 5'-diphospho)-2-C-methyl-D-erythritol <=> 2-C-Methyl-D-erythritol 2,4-cyclodiphosphate. 2-Phospho-4-(cytidine 5'-diphospho)-2-C-methyl-D-erythritol <=> 2-C-Methyl-D-erythritol 2,4-cyclodiphosphate + CMP (R05637, EC 4.6.1.12). Catalysed by 2-C-methyl-D-erythritol 2,4-cyclodiphosphate synthase: ispF (KPR0928_20320).
(6) 2-C-Methyl-D-erythritol 2,4-cyclodiphosphate <=> 1-Hydroxy-2-methyl-2-butenyl 4-diphosphate. 2-C-Methyl-D-erythritol 2,4-cyclodiphosphate + 2 Reduced ferredoxin <=> 1-Hydroxy-2-methyl-2-butenyl 4-diphosphate + H2O + 2 Oxidized ferredoxin (R08689, EC 1.17.7.1). Catalysed by (E)-4-hydroxy-3-methylbut-2-enyl-diphosphate synthase: KPR0928_19125. Alternatively: 1-Hydroxy-2-methyl-2-butenyl 4-diphosphate + H2O + Oxidized flavodoxin <=> 2-C-Methyl-D-erythritol 2,4-cyclodiphosphate + Reduced flavodoxin (R10859, EC 1.17.7.3). Catalysed by (E)-4-hydroxy-3-methylbut-2-enyl-diphosphate synthase: KPR0928_19125.
(7) 1-Hydroxy-2-methyl-2-butenyl 4-diphosphate <=> Isopentenyl diphosphate. 1-Hydroxy-2-methyl-2-butenyl 4-diphosphate + 2 Reduced ferredoxin + 2 H+ <=> Isopentenyl diphosphate + 2 Oxidized ferredoxin + H2O (R05884, EC 1.17.7.4). Catalysed by 4-hydroxy-3-methylbut-2-en-1-yl diphosphate reductase: ispH (KPR0928_03740).
(8) Isopentenyl diphosphate <=> Dimethylallyl diphosphate (R01123, EC 5.3.3.2). Catalysed by isopentenyl-diphosphate Delta-isomerase: KPR0928_21350.

Reaction sequence 8:
(1) L-Glutamyl-tRNA(Glu) <=> (S)-4-Amino-5-oxopentanoate. Reaction R04109 (hemA), as in step 2 of reaction sequence 1.
(2) (S)-4-Amino-5-oxopentanoate <=> 5-Aminolevulinate. Reaction R02272 (KPR0928_04505), as in step 3 of reaction sequence 1.
(3) 5-Aminolevulinate <=> Porphobilinogen. Reaction R00036 (KPR0928_05200), as in step 4 of reaction sequence 1.
(4) Porphobilinogen <=> Hydroxymethylbilane. Reaction R00084 (hemC), as in step 5 of reaction sequence 1.
(5) Hydroxymethylbilane <=> Uroporphyrinogen III. Reaction R03165 (hemD), as in step 6 of reaction sequence 1.
(6) Uroporphyrinogen III <=> Precorrin 2. 2 S-Adenosyl-L-methionine + Uroporphyrinogen III <=> 2 S-Adenosyl-L-homocysteine + Precorrin 2 (R03194, EC 2.1.1.107). Catalysed by uroporphyrin-III C-methyltransferase / precorrin-2 dehydrogenase / sirohydrochlorin ferrochelatase: KPR0928_20355, cysG (KPR0928_23940); uroporphyrin-III C-methyltransferase: KPR0928_00800.
(7) Precorrin 2 <=> Sirohydrochlorin. Precorrin 2 + NAD+ <=> Sirohydrochlorin + NADH + H+ (R03947, EC 1.3.1.76). Catalysed by uroporphyrin-III C-methyltransferase / precorrin-2 dehydrogenase / sirohydrochlorin ferrochelatase: KPR0928_20355, cysG.
(8) Sirohydrochlorin <=> Siroheme. Siroheme + 2 H+ <=> Fe2+ + Sirohydrochlorin (R02864, EC 4.99.1.4). Catalysed by uroporphyrin-III C-methyltransferase / precorrin-2 dehydrogenase / sirohydrochlorin ferrochelatase: KPR0928_20355, cysG.

Reaction sequence 9:
(1) Chorismate <=> 4-Hydroxybenzoate. Reaction R01302 (ubiC), as in step 1 of reaction sequence 6.
(2) 4-Hydroxybenzoate + all-trans-Polyprenyl diphosphate <=> 4-Hydroxy-3-polyprenylbenzoate. Reaction R05000 (ubiA), as in step 2 of reaction sequence 6.
(3) 4-Hydroxy-3-polyprenylbenzoate <=> 2-Polyprenylphenol. Reaction R04985 (KPR0928_00975, KPR0928_18410, KPR0928_20270), as in step 3 of reaction sequence 6.
(4) 2-Polyprenylphenol <=> 2-Polyprenyl-6-hydroxyphenol. 2-Polyprenylphenol + Prephenate + Acceptor <=> 2-Polyprenyl-6-hydroxyphenol + Phenylpyruvate + CO2 + Reduced acceptor (R13439, EC 1.97.1.15). Catalysed by 2-(all-trans-polyprenyl)phenol 6-hydroxylase (prephenate) UbiU: KPR0928_22935; 2-(all-trans-polyprenyl)phenol 6-hydroxylase (prephenate) UbiV: KPR0928_22940.
(5) 2-Polyprenyl-6-hydroxyphenol <=> 2-Polyprenyl-6-methoxyphenol. Reaction R08769 (KPR0928_18115), as in step 5 of reaction sequence 6.
(6) 2-Polyprenyl-6-methoxyphenol <=> 2-Methoxy-6-all-trans-polyprenyl-1,4-benzoquinol. 2-Polyprenyl-6-methoxyphenol + Prephenate + Acceptor <=> 2-Methoxy-6-all-trans-polyprenyl-1,4-benzoquinol + Phenylpyruvate + CO2 + Reduced acceptor (R13440, EC 1.97.1.15). Catalysed by 2-(all-trans-polyprenyl)phenol 6-hydroxylase (prephenate) UbiU: KPR0928_22935; 2-(all-trans-polyprenyl)phenol 6-hydroxylase (prephenate) UbiV: KPR0928_22940.
(7) 2-Methoxy-6-all-trans-polyprenyl-1,4-benzoquinol <=> 5-Methoxy-2-methyl-3-(all-trans-polyprenyl)benzene-1,4-diol. Reaction R09737 (ubiE), as in step 7 of reaction sequence 6.
(8) 5-Methoxy-2-methyl-3-(all-trans-polyprenyl)benzene-1,4-diol <=> 3-Demethylubiquinol. 5-Methoxy-2-methyl-3-(all-trans-polyprenyl)benzene-1,4-diol + Prephenate + Acceptor <=> 3-Demethylubiquinol + Phenylpyruvate + CO2 + Reduced acceptor (R13441, EC 1.97.1.15). Catalysed by 2-(all-trans-polyprenyl)phenol 6-hydroxylase (prephenate) UbiU: KPR0928_22935; 2-(all-trans-polyprenyl)phenol 6-hydroxylase (prephenate) UbiV: KPR0928_22940.
(9) 3-Demethylubiquinol <=> Ubiquinol. Reaction R12657 (KPR0928_18115), as in step 9 of reaction sequence 6.

Reaction sequence 10:
(1) Phosphoenolpyruvate + D-Erythrose 4-phosphate <=> 2-Dehydro-3-deoxy-D-arabino-heptonate 7-phosphate. Phosphoenolpyruvate + D-Erythrose 4-phosphate + H2O <=> 2-Dehydro-3-deoxy-D-arabino-heptonate 7-phosphate + Orthophosphate (R01826, EC 2.5.1.54). Catalysed by 3-deoxy-7-phosphoheptulonate synthase: KPR0928_07885, KPR0928_15520, KPR0928_19515.
(2) 2-Dehydro-3-deoxy-D-arabino-heptonate 7-phosphate <=> 3-Dehydroquinate. 2-Dehydro-3-deoxy-D-arabino-heptonate 7-phosphate <=> 3-Dehydroquinate + Orthophosphate (R03083, EC 4.2.3.4). Catalysed by 3-dehydroquinate synthase: aroB (KPR0928_23970).
(3) 3-Dehydroquinate <=> 3-Dehydroshikimate. 3-Dehydroquinate <=> 3-Dehydroshikimate + H2O (R03084, EC 4.2.1.10). Catalysed by 3-dehydroquinate dehydratase I: KPR0928_04000; 3-dehydroquinate dehydratase II: KPR0928_23375.
(4) 3-Dehydroshikimate <=> Shikimate. Shikimate + NADP+ <=> 3-Dehydroshikimate + NADPH + H+ (R02413, EC 1.1.1.25). Catalysed by shikimate dehydrogenase: KPR0928_01290, KPR0928_23575.
(5) Shikimate <=> Shikimate 3-phosphate. ATP + Shikimate <=> ADP + Shikimate 3-phosphate (R02412, EC 2.7.1.71). Catalysed by shikimate kinase: KPR0928_05280, aroK (KPR0928_23975).
(6) Shikimate 3-phosphate <=> 5-O-(1-Carboxyvinyl)-3-phosphoshikimate. Phosphoenolpyruvate + Shikimate 3-phosphate <=> Orthophosphate + 5-O-(1-Carboxyvinyl)-3-phosphoshikimate (R03460, EC 2.5.1.19). Catalysed by 3-phosphoshikimate 1-carboxyvinyltransferase: KPR0928_09005.
(7) 5-O-(1-Carboxyvinyl)-3-phosphoshikimate <=> Chorismate. 5-O-(1-Carboxyvinyl)-3-phosphoshikimate <=> Chorismate + Orthophosphate (R01714, EC 4.2.3.5). Catalysed by chorismate synthase: KPR0928_18500.

Reaction sequence 11:
(1) Chorismate <=> Anthranilate. Chorismate + Ammonia <=> Anthranilate + Pyruvate + H2O (R00985, EC 4.1.3.27). Catalysed by anthranilate synthase component I: KPR0928_10885; anthranilate synthase/phosphoribosyltransferase: KPR0928_10880. Alternatively: Chorismate + L-Glutamine <=> Anthranilate + Pyruvate + L-Glutamate (R00986, EC 4.1.3.27). Catalysed by anthranilate synthase component I: KPR0928_10885; anthranilate synthase/phosphoribosyltransferase: KPR0928_10880.
(2) Anthranilate <=> N-(5-Phospho-D-ribosyl)anthranilate. N-(5-Phospho-D-ribosyl)anthranilate + Diphosphate <=> Anthranilate + 5-Phospho-alpha-D-ribose 1-diphosphate (R01073, EC 2.4.2.18). Catalysed by anthranilate synthase/phosphoribosyltransferase: KPR0928_10880.
(3) N-(5-Phospho-D-ribosyl)anthranilate <=> 1-(2-Carboxyphenylamino)-1-deoxy-D-ribulose 5-phosphate (R03509, EC 5.3.1.24). Catalysed by indole-3-glycerol phosphate synthase / phosphoribosylanthranilate isomerase: KPR0928_10875.
(4) 1-(2-Carboxyphenylamino)-1-deoxy-D-ribulose 5-phosphate <=> Indoleglycerol phosphate. 1-(2-Carboxyphenylamino)-1-deoxy-D-ribulose 5-phosphate <=> Indoleglycerol phosphate + CO2 + H2O (R03508, EC 4.1.1.48). Catalysed by indole-3-glycerol phosphate synthase / phosphoribosylanthranilate isomerase: KPR0928_10875.
(5) Indoleglycerol phosphate <=> L-Tryptophan. L-Serine + Indoleglycerol phosphate <=> L-Tryptophan + D-Glyceraldehyde 3-phosphate + H2O (R02722, EC 4.2.1.20). Catalysed by tryptophan synthase alpha chain: KPR0928_10865; tryptophan synthase beta chain: KPR0928_10870.

Reaction sequence 12:
(1) Acetyl-CoA + Oxaloacetate <=> Citrate. Citrate + CoA <=> Acetyl-CoA + H2O + Oxaloacetate (R00351, EC 2.3.3.1). Catalysed by citrate synthase: gltA (KPR0928_06435), gltA (KPR0928_07735).
(2) Citrate <=> cis-Aconitate. Citrate <=> cis-Aconitate + H2O (R01325, EC 4.2.1.3). Catalysed by aconitate hydratase 2 / 2-methylisocitrate dehydratase: KPR0928_04255; aconitate hydratase A / 2-methylisocitrate dehydratase: KPR0928_10960.
(3) cis-Aconitate <=> Isocitrate. Isocitrate <=> cis-Aconitate + H2O (R01900, EC 4.2.1.3). Catalysed by aconitate hydratase 2 / 2-methylisocitrate dehydratase: KPR0928_04255; aconitate hydratase A / 2-methylisocitrate dehydratase: KPR0928_10960.
(4) Isocitrate <=> Glyoxylate. Isocitrate <=> Succinate + Glyoxylate (R00479, EC 4.1.3.1). Catalysed by isocitrate/methylisocitrate lyase: KPR0928_01265.
(5) Acetyl-CoA + Glyoxylate <=> (S)-Malate. (S)-Malate + CoA <=> Acetyl-CoA + H2O + Glyoxylate (R00472, EC 2.3.3.9). Catalysed by malate synthase: KPR0928_01260.
(6) (S)-Malate <=> Oxaloacetate. (S)-Malate + NAD+ <=> Oxaloacetate + NADH + H+ (R00342, EC 1.1.1.37). Catalysed by malate dehydrogenase: KPR0928_23280.

Reaction sequence 13:
(1) L-Aspartate <=> 4-Phospho-L-aspartate. ATP + L-Aspartate <=> ADP + 4-Phospho-L-aspartate (R00480, EC 2.7.2.4). Catalysed by aspartate kinase: KPR0928_01345; bifunctional aspartokinase / homoserine dehydrogenase 1: thrA (KPR0928_03635); bifunctional aspartokinase / homoserine dehydrogenase 2: metL (KPR0928_00445).
(2) 4-Phospho-L-aspartate <=> L-Aspartate 4-semialdehyde. L-Aspartate 4-semialdehyde + Orthophosphate + NADP+ <=> 4-Phospho-L-aspartate + NADPH + H+ (R02291, EC 1.2.1.11). Catalysed by aspartate-semialdehyde dehydrogenase: KPR0928_13550, KPR0928_24175.
(3) L-Aspartate 4-semialdehyde <=> L-Homoserine. L-Homoserine + NAD+ <=> L-Aspartate 4-semialdehyde + NADH + H+ (R01773, EC 1.1.1.3). Catalysed by bifunctional aspartokinase / homoserine dehydrogenase 1: thrA; bifunctional aspartokinase / homoserine dehydrogenase 2: metL. Alternatively: L-Homoserine + NADP+ <=> L-Aspartate 4-semialdehyde + NADPH + H+ (R01775, EC 1.1.1.3). Catalysed by bifunctional aspartokinase / homoserine dehydrogenase 1: thrA; bifunctional aspartokinase / homoserine dehydrogenase 2: metL.
(4) L-Homoserine <=> O-Phospho-L-homoserine. ATP + L-Homoserine <=> ADP + O-Phospho-L-homoserine (R01771, EC 2.7.1.39). Catalysed by homoserine kinase: KPR0928_03640.
(5) O-Phospho-L-homoserine <=> L-Threonine. O-Phospho-L-homoserine + H2O <=> L-Threonine + Orthophosphate (R01466, EC 4.2.3.1). Catalysed by threonine synthase: KPR0928_03645.

Reaction sequence 14:
(1) L-Valine <=> 3-Methyl-2-oxobutanoic acid. Reaction R01214 (KPR0928_00625), as in step 5 of reaction sequence 2.
(2) 3-Methyl-2-oxobutanoic acid <=> 2-Dehydropantoate. 5,10-Methylenetetrahydrofolate + 3-Methyl-2-oxobutanoic acid + H2O <=> Tetrahydrofolate + 2-Dehydropantoate (R01226, EC 2.1.2.11). Catalysed by 3-methyl-2-oxobutanoate hydroxymethyltransferase: panB (KPR0928_04355).
(3) 2-Dehydropantoate <=> (R)-Pantoate. (R)-Pantoate + NADP+ <=> 2-Dehydropantoate + NADPH + H+ (R02472, EC 1.1.1.169). Catalysed by 2-dehydropantoate 2-reductase: KPR0928_05520, KPR0928_11850.
(4) New starting compound: L-Aspartate <=> beta-Alanine. L-Aspartate <=> beta-Alanine + CO2 (R00489, EC 4.1.1.11). Catalysed by aspartate 1-decarboxylase: KPR0928_04345.
(5) (R)-Pantoate + beta-Alanine <=> Pantothenate. ATP + (R)-Pantoate + beta-Alanine <=> AMP + Diphosphate + Pantothenate (R02473, EC 6.3.2.1). Catalysed by pantoate--beta-alanine ligase: panC (KPR0928_04350).

Reaction sequence 15:
(1) 3-Methyl-2-oxobutanoic acid + Acetyl-CoA <=> alpha-Isopropylmalate. alpha-Isopropylmalate + CoA <=> Acetyl-CoA + 3-Methyl-2-oxobutanoic acid + H2O (R01213, EC 2.3.3.13). Catalysed by 2-isopropylmalate synthase: KPR0928_04035, KPR0928_19855.

This pathway is Biosynthesis of secondary metabolites - Klebsiella pneumoniae subsp. pneumoniae KPR0928.
KEGG pathway kpq01110
Class: Pathway map
